Fatty acid biosynthesis in an organism or community that the file does not name
Subsystem of AAA027J17_SEED_model (celawson87/reverseEcology), a genome-scale metabolic model of an organism or community that the file does not name. It holds 7 reactions and 6 genes.
The model file names no subsystems; reactions are grouped by the subsystem or pathway that their identifiers have in BiGG, VMH, KEGG or MetaCyc, so a group may be only a fragment of its pathway.

1. (3R)-3-Hydroxyoctanoyl-[acyl-carrier-protein]:NADP+ oxidoreductase, EC 2.3.1.86
   (R)-3-Hydroxyoctanoyl-[acyl-carrier protein] + NADP <-> H+ + 3-oxooctanoyl-acp + NADPH  (cytosol_0)
   Genes: AAA027J17_CDS_817 or AAA027J17_CDS_762 or AAA027J17_CDS_714 or AAA027J17_CDS_340 or AAA027J17_CDS_550 or AAA027J17_CDS_713

2. (3R)-3-Hydroxytetradecanoyl-[acyl-carrier-protein]:NADP+, EC 2.3.1.86
   HMA + NADP <-> H+ + 3-oxotetradecanoyl-acp + NADPH  (cytosol_0)
   Genes: AAA027J17_CDS_817 or AAA027J17_CDS_762 or AAA027J17_CDS_714 or AAA027J17_CDS_340 or AAA027J17_CDS_550 or AAA027J17_CDS_713

3. (3R)-3-Hydroxyhexanoyl-[acyl-carrier-protein]:NADP+ oxidoreductase, EC 2.3.1.86
   NADP + D-3-Hydroxyhexanoyl-[acp] <-> H+ + 3-Oxohexanoyl-[acp] + NADPH  (cytosol_0)
   Genes: AAA027J17_CDS_817 or AAA027J17_CDS_762 or AAA027J17_CDS_714 or AAA027J17_CDS_340 or AAA027J17_CDS_550 or AAA027J17_CDS_713

4. (3R)-3-Hydroxydodecanoyl-[acyl-carrier-protein]:NADP+ oxidoreductase, EC 2.3.1.86
   NADP + D-3-Hydroxydodecanoyl-[acp] <-> 3-oxododecanoyl-acp + H+ + NADPH  (cytosol_0)
   Genes: AAA027J17_CDS_817 or AAA027J17_CDS_762 or AAA027J17_CDS_714 or AAA027J17_CDS_340 or AAA027J17_CDS_550 or AAA027J17_CDS_713

5. (3R)-3-Hydroxypalmitoyl-[acyl-carrier-protein]:NADP+ oxidoreductase, EC 2.3.1.86
   R-3-hydroxypalmitoyl-acyl-carrierprotein- + NADP <-> 3-oxohexadecanoyl-acp + H+ + NADPH  (cytosol_0)
   Genes: AAA027J17_CDS_817 or AAA027J17_CDS_762 or AAA027J17_CDS_714 or AAA027J17_CDS_340 or AAA027J17_CDS_550 or AAA027J17_CDS_713

6. (3R)-3-Hydroxybutanoyl-[acyl-carrier protein]:NADP+ oxidoreductase, EC 2.3.1.86
   NADP + (R)-3-Hydroxybutanoyl-[acyl-carrier protein] <-> H+ + Acetoacetyl-ACP + NADPH  (cytosol_0)
   Genes: AAA027J17_CDS_817 or AAA027J17_CDS_762 or AAA027J17_CDS_714 or AAA027J17_CDS_340 or AAA027J17_CDS_550 or AAA027J17_CDS_713

7. (3R)-3-Hydroxydecanoyl-[acyl-carrier-protein]:NADP+ oxidoreductase, EC 2.3.1.86
   (R)-3-Hydroxydecanoyl-[acyl-carrier protein] + NADP <-> H+ + 3-oxodecanoyl-acp + NADPH  (cytosol_0)
   Genes: AAA027J17_CDS_817 or AAA027J17_CDS_762 or AAA027J17_CDS_714 or AAA027J17_CDS_340 or AAA027J17_CDS_550 or AAA027J17_CDS_713

Genes: AAA027J17_CDS_817, AAA027J17_CDS_762, AAA027J17_CDS_714, AAA027J17_CDS_340, AAA027J17_CDS_550, AAA027J17_CDS_713